GCF_001406695.1 (pascalaldo/bigg_models_data): Membrane Lipid Metabolism
Organism: an organism or community that the file does not name
19 reactions and 13 genes.
The model file names no subsystems; reactions are grouped by the subsystem or pathway that their identifiers have in BiGG, VMH, KEGG or MetaCyc, so a group may be only a fragment of its pathway.

reaction | equation | compartment | EC | gene rule | PMID
ACACT1r: Acetyl-CoA C-acetyltransferase | 2 Acetyl-CoA <=> Acetoacetyl-CoA + Coenzyme A | cytosol | 2.3.1.9 | CLOINNGCF_001406695_12545 or CLOINNGCF_001406695_12550 | -
ACACT3r: Acetyl-CoA C-acyltransferase (hexanoyl-CoA) (r) | Acetyl-CoA + Hexanoyl-CoA (n-C6:0CoA) <=> 3-Oxooctanoyl-CoA + Coenzyme A | cytosol | 2.3.1.9 | - | -
HACD3: 3-hydroxyacyl-CoA dehydrogenase (3-oxooctanoyl-CoA) | 3-Oxooctanoyl-CoA + H+ + Nicotinamide adenine dinucleotide - reduced <=> (S)-3-Hydroxyoctanoyl-CoA + Nicotinamide adenine dinucleotide | cytosol | 1.1.1.211, 1.1.1.35 | - | -
ECOAH3: 3-hydroxyacyl-CoA dehydratase (3-hydroxyoctanoyl-CoA) | (S)-3-Hydroxyoctanoyl-CoA <=> H2O + Trans-Oct-2-enoyl-CoA | cytosol | 4.2.1.17, 4.2.1.74 | - | -
ACOAD3f: Acyl-CoA dehydrogenase (octanoyl-CoA) | Flavin adenine dinucleotide oxidized + Octanoyl-CoA (n-C8:0CoA) <=> Flavin adenine dinucleotide reduced + Trans-Oct-2-enoyl-CoA | cytosol | 1.3.3.6, 1.3.8.7, 1.3.8.8, 1.3.99.-, 1.3.99.3 | - | -
ACACT7r: Acetyl-CoA C-acyltransferase (tetradecanoyl-CoA) (r) | Acetyl-CoA + Tetradecanoyl-CoA (n-C14:0CoA) <=> 3-Oxohexadecanoyl-CoA + Coenzyme A | cytosol | 2.3.1.155, 2.3.1.16, 2.3.1.9 | - | -
HACD7: 3-hydroxyacyl-CoA dehydrogenase (3-oxohexadecanoyl-CoA) | 3-Oxohexadecanoyl-CoA + H+ + Nicotinamide adenine dinucleotide - reduced <=> (S)-3-Hydroxyhexadecanoyl-CoA + Nicotinamide adenine dinucleotide | cytosol | 1.1.1.211, 1.1.1.35 | - | -
ECOAH7: 3-hydroxyacyl-CoA dehydratase (3-hydroxyhexadecanoyl-CoA) | (S)-3-Hydroxyhexadecanoyl-CoA <=> H2O + Trans-Hexadec-2-enoyl-CoA | cytosol | 4.2.1.17, 4.2.1.74 | - | -
ACCOAC: Acetyl-CoA carboxylase | Acetyl-CoA + ATP + Bicarbonate => ADP + H+ + Malonyl CoA + Phosphate | cytosol | 6.4.1.2 | CLOINNGCF_001406695_17040 or CLOINNGCF_001406695_17045 or (CLOINNGCF_001406695_17030 and CLOINNGCF_001406695_17035) or (CLOINNGCF_001406695_17030 and CLOINNGCF_001406695_17040) or (CLOINNGCF_001406695_17030 and CLOINNGCF_001406695_17045) or (CLOINNGCF_001406695_17035 and CLOINNGCF_001406695_17040 and CLOINNGCF_001406695_17045) or (CLOINNGCF_001406695_09550 and CLOINNGCF_001406695_17030 and CLOINNGCF_001406695_17035 and CLOINNGCF_001406695_17040) or (CLOINNGCF_001406695_09550 and CLOINNGCF_001406695_17035 and CLOINNGCF_001406695_17040 and CLOINNGCF_001406695_17045) or (CLOINNGCF_001406695_17030 and CLOINNGCF_001406695_17035 and CLOINNGCF_001406695_17040 and CLOINNGCF_001406695_17045) | -
MCOATA: Malonyl-CoA-ACP transacylase | Acyl carrier protein + Malonyl CoA <=> Coenzyme A + Malonyl-[acyl-carrier protein] | cytosol | 2.3.1.-, 2.3.1.0, 2.3.1.39, 2.3.1.85, 2.3.1.86 | CLOINNGCF_001406695_17010 and CLOINNGCF_001406695_17050 | -
ACOAD6f: Acyl-CoA dehydrogenase (tetradecanoyl-CoA) | Flavin adenine dinucleotide oxidized + Tetradecanoyl-CoA (n-C14:0CoA) <=> Flavin adenine dinucleotide reduced + Trans-Tetradec-2-enoyl-CoA | cytosol | 1.3.3.6, 1.3.8.7, 1.3.8.8, 1.3.8.9, 1.3.99.-, 1.3.99.3 | - | -
CTECOAI6: 3-cis-2-trans-enoyl-CoA isomerase | Tetradecenoyl-CoA (n-C14:1CoA) <=> Trans-Tetradec-2-enoyl-CoA | cytosol | 5.3.3.8 | - | -
ECOAH6: 3-hydroxyacyl-CoA dehydratase (3-hydroxytetradecanoyl-CoA) | (S)-3-Hydroxytetradecanoyl-CoA <=> H2O + Trans-Tetradec-2-enoyl-CoA | cytosol | 4.2.1.17, 4.2.1.74 | - | -
HACD1i: 3-hydroxyacyl-CoA dehydrogenase (acetoacetyl-CoA) | (S)-3-Hydroxybutanoyl-CoA + Nicotinamide adenine dinucleotide => Acetoacetyl-CoA + H+ + Nicotinamide adenine dinucleotide - reduced | cytosol | 1.1.1.35 | CLOINNGCF_001406695_12570 | -
HACD5: 3-hydroxyacyl-CoA dehydrogenase (3-oxododecanoyl-CoA) | 3-Oxododecanoyl-CoA + H+ + Nicotinamide adenine dinucleotide - reduced <=> (S)-3-Hydroxydodecanoyl-CoA + Nicotinamide adenine dinucleotide | cytosol | 1.1.1.211, 1.1.1.35 | - | -
HACD6: 3-hydroxyacyl-CoA dehydrogenase (3-oxotetradecanoyl-CoA) | 3-Oxotetradecanoyl-CoA + H+ + Nicotinamide adenine dinucleotide - reduced <=> (S)-3-Hydroxytetradecanoyl-CoA + Nicotinamide adenine dinucleotide | cytosol | 1.1.1.211, 1.1.1.35 | - | -
ACACT2r: Acetyl-CoA C-acyltransferase (butanoyl-CoA) (r) | Acetyl-CoA + Butanoyl-CoA <=> 3-Oxohexanoyl-CoA + Coenzyme A | cytosol | 2.3.1.16, 2.3.1.9 | - | -
ACOAD1f: Acyl-CoA dehydrogenase (butanoyl-CoA) | Butanoyl-CoA + Flavin adenine dinucleotide oxidized => Crotonoyl-CoA + Flavin adenine dinucleotide reduced | cytosol | 1.3.3.6, 1.3.8.1, 1.3.8.7, 1.3.99.-, 1.3.99.3 | - | -
ACOAD1fr: Acyl-CoA dehydrogenase (butanoyl-CoA) | Crotonoyl-CoA + Flavin adenine dinucleotide reduced => Butanoyl-CoA + Flavin adenine dinucleotide oxidized | cytosol | - | CLOINNGCF_001406695_12555 or CLOINNGCF_001406695_12560 or CLOINNGCF_001406695_12565 | -